One subsystem of Lactobacillus helveticus H9 (Tjmoutinho/Lactobacillus), a genome-scale metabolic model of Lactobacillus helveticus H9: 8 reactions and 9 genes.
The model file names no subsystems; reactions are grouped by the subsystem or pathway that their identifiers have in BiGG, VMH, KEGG or MetaCyc, so a group may be only a fragment of its pathway.

- Phosphate + Oxaloacetate + H+ <-> H2O + CO2 + Phosphoenolpyruvate in the cytosol. phosphate:oxaloacetate carboxy-lyase (adding phosphate;phosphoenolpyruvate-forming) (EC 4.1.1.31), encoded by 767456_._3_._peg_._1153.
- Oxaloacetate + H+ -> CO2 + Pyruvate in the cytosol. oxaloacetate carboxy-lyase (pyruvate-forming) (EC 1.1.1.38, 1.1.1.40, 4.1.1.112), encoded by 767456_._3_._peg_._1246.
- 2 Cytochrome c3+ + D-Lactate <-> Pyruvate + 2 H+ + 2 Cytochrome c2+ in the cytosol. (R)-Lactate:ferricytochrome-c 2-oxidoreductase (EC 1.1.2.4), encoded by 767456_._3_._peg_._61.
- NAD + D-Lactate <-> NADH + Pyruvate + H+ in the cytosol. (R)-Lactate:NAD+ oxidoreductase (EC 1.1.1.28), encoded by 767456_._3_._peg_._61 or 767456_._3_._peg_._61.
- 2 Cytochrome c3+ + L-Lactate <-> Pyruvate + 2 H+ + 2 Cytochrome c2+ in the cytosol. (S)-Lactate:ferricytochrome-c 2-oxidoreductase (EC 1.1.2.3), encoded by 767456_._3_._peg_._1579 or 767456_._3_._peg_._261 or 767456_._3_._peg_._961.
- PPi + Acetate <-> Phosphate + Acetylphosphate in the cytosol. diphosphate:acetate phosphotransferase (EC 2.7.2.12), encoded by 767456_._3_._peg_._1290 or 767456_._3_._peg_._1291.
- L-Lactate <-> Formate + Acetaldehyde in the cytosol. (S)-lactate acetaldehyde-lyase (formate-forming) (EC 4.1.2.36), encoded by 767456_._3_._peg_._385.
- H2O + 2-Oxopropanal -> H+ + D-Lactate in the cytosol. (R)-lactate hydro-lyase (EC 4.2.1.130), no gene assigned.

Genes: 767456_._3_._peg_._61, 767456_._3_._peg_._1153, 767456_._3_._peg_._1246, 767456_._3_._peg_._1579, 767456_._3_._peg_._261, 767456_._3_._peg_._961, 767456_._3_._peg_._1290, 767456_._3_._peg_._1291, 767456_._3_._peg_._385

Subsystem: Pyruvate metabolism